529507.6 (emmamglass/ProbioticsAndWomensHealth): Glucosinolate biosynthesis
Organism: Proteus mirabilis HI4320
6 reactions and 1 gene.
The model file names no subsystems; reactions are grouped by the subsystem or pathway that their identifiers have in BiGG, VMH, KEGG or MetaCyc, so a group may be only a fragment of its pathway.
Gene identifiers with a prefix, such as pmr:PMI2086, appear to be sequence matches in KEGG and can belong to other species.

reaction | equation | compartment | EC | gene rule | PMID
2-(2'-methylthio)ethylmalate hydroxymutase | 2-(2'-Methylthio)ethylmalate <-> 3-(2'-Methylthio)ethylmalate | cytosol | 5.4.4.- | pmr:PMI2086 | -
2-(3'-methylthio)heptylmalate hydroxymutase | 2-(7'-Methylthio)heptylmalate <-> 3-(7'-Methylthio)heptylmalate | cytosol | 5.4.4.- | pmr:PMI2086 | -
2-(3'-methylthio)butylmalate hydroxymutase | 2-(4'-Methylthio)butylmalate <-> 3-(4'-Methylthio)butylmalate | cytosol | 5.4.4.- | pmr:PMI2086 | -
2-(3'-methylthio)pentylmalate hydroxymutase | 2-(5'-Methylthio)pentylmalate <-> 3-(5'-Methylthio)pentylmalate | cytosol | 5.4.4.- | pmr:PMI2086 | -
2-(3'-methylthio)hexylmalate hydroxymutase | 2-(6'-Methylthio)hexylmalate <-> 3-(6'-Methylthio)hexylmalate | cytosol | 5.4.4.- | pmr:PMI2086 | -
2-(3'-methylthio)propylmalate hydroxymutase | 2-(3'-Methylthio)propylmalate <-> 3-(3'-Methylthio)propylmalate | cytosol | 5.4.4.- | pmr:PMI2086 | -